Pathway: Oxidative phosphorylation - Alteromonas australica DE170
KEGG pathway aaus00190
Organism: Alteromonas australica DE170 (Prokaryotes > Bacteria > other Gammaproteobacteria > Alteromonas)
Genes are placed on KEGG's reference pathway by orthology. The organism may not use every step.
Class: Metabolism > Energy metabolism

[Reactions]
  Succinate + Quinone => Fumarate + Hydroquinone. Quinone + Succinate <=> Hydroquinone + Fumarate (R02164, EC 1.3.5.1). Catalysed by succinate dehydrogenase flavoprotein subunit: sdhA (EP12_09720); succinate dehydrogenase iron-sulfur subunit: sdhB (EP12_09725); succinate dehydrogenase cytochrome b subunit: EP12_09710; succinate dehydrogenase membrane anchor subunit: sdhD (EP12_09715).

[Other genes on the map]
  EP12_03860: ubiquinol-cytochrome C reductase [K00411; EC 7.1.1.8]
  EP12_03865: cytochrome B [K00412]
  EP12_03870: cytochrome C [K00413]
  EP12_19600: protoheme IX farnesyltransferase [K02257; EC 2.5.1.141]
  EP12_19080: cytochrome C oxidase [K02300]
  EP12_19630: cytochrome C oxidase assembly protein [K02258]
  EP12_10830: cbb3-type cytochrome c oxidase subunit I [K00404; EC 7.1.1.9]
  EP12_10835: peptidase S41 [K00405]
  EP12_10840: cytochrome C oxidase [K00407]
  EP12_10845: cytochrome Cbb3 [K00406]
  EP12_19090: cytochrome o ubiquinol oxidase subunit I [K02298; EC 7.1.1.3]
  EP12_17595: cytochrome D ubiquinol oxidase subunit I [K00425; EC 7.1.1.7]
  EP12_18565: cytochrome d terminal oxidase subunit 1 [K00425; EC 7.1.1.7]
  EP12_17600: cytochrome BD ubiquinol oxidase subunit II [K00426; EC 7.1.1.7]
  EP12_18560: cytochrome d ubiquinol oxidase subunit 2 [K00426; EC 7.1.1.7]
  EP12_18555: membrane protein [K00424; EC 7.1.1.7]
  EP12_20050: ATP F0F1 synthase subunit alpha [K02111; EC 7.1.2.2, 7.2.2.1]
  EP12_20040: ATP synthase F0F1 subunit beta [K02112; EC 7.1.2.2, 7.2.2.1]
  EP12_20045: ATP F0F1 synthase subunit gamma [K02115]
  EP12_20055: ATP F0F1 synthase subunit delta [K02113]
  atpC (EP12_20035): ATP synthase F0F1 subunit epsilon [K02114]
  EP12_20070: ATP synthase F0F1 subunit A [K02108]
  EP12_20060: ATP F0F1 synthase subunit B [K02109]
  EP12_20065: ATP synthase subunit C [K02110]
  EP12_01050: inorganic pyrophosphatase [K01507; EC 3.6.1.1]
  EP12_04150: polyphosphate kinase [K00937; EC 2.7.4.1]

[Modules complete in this genome]
  Cytochrome c oxidase, cbb3-type (M00156)
  Cytochrome bd ubiquinol oxidase (M00153)
  Succinate dehydrogenase, prokaryotes (M00149)
  Cytochrome bc1 complex respiratory unit (M00151)
  F-type ATPase, prokaryotes and chloroplasts (M00157)
